Tyrosine, Tryptophan, and Phenylalanine Metabolism in an organism or community that the file does not name
Subsystem of SRR9222232.asm1 (Gibbons-Lab/2021_microbiome_course_data), a genome-scale metabolic model of an organism or community that the file does not name. It holds 17 reactions and 13 genes.
The model file names no subsystems; reactions are grouped by the subsystem or pathway that their identifiers have in BiGG, VMH, KEGG or MetaCyc, so a group may be only a fragment of its pathway.

- D-Erythrose 4-phosphate + H2O + Phosphoenolpyruvate -> 2-Dehydro-3-deoxy-D-arabino-heptonate 7-phosphate + Phosphate in the cytosol. 3-deoxy-D-arabino-heptulosonate 7-phosphate synthetase (EC 2.5.1.54), encoded by k79_76_44. Rhea 14717, 14718; KEGG R01826; MetaNetX MNXR97218.
- 2-Dehydro-3-deoxy-D-arabino-heptonate 7-phosphate -> 3-Dehydroquinate + Phosphate in the cytosol. 3-dehydroquinate synthase (EC 4.2.3.4), encoded by k79_24_31 or k79_76_95. Rhea 21968, 21969; KEGG R03083; MetaNetX MNXR97447.
- 3-Dehydroquinate -> 3-Dehydroshikimate + H2O in the cytosol. 3-dehydroquinate dehydratase, irreversible (EC 4.2.1.10), encoded by k79_115_7 or k79_119_54 or k79_76_95. Rhea 21096, 21097; KEGG R03084; MetaNetX MNXR97449.
- 3-Dehydroshikimate + H+ + NADPH <-> NADP+ + Shikimate in the cytosol. Shikimate dehydrogenase (EC 1.1.1.25, 1.1.1.282), encoded by k79_25_7 or k79_76_95. Rhea 17737, 17738; KEGG R02413; MetaNetX MNXR104378.
- ATP + Shikimate -> ADP + H+ + Shikimate 5-phosphate in the cytosol. Shikimate kinase (EC 2.7.1.71), encoded by k79_24_31 or k79_76_95. Rhea 13121, 13122; KEGG R02412; MetaNetX MNXR104379.
- Phosphoenolpyruvate + Shikimate 5-phosphate <-> 5-O-(1-Carboxyvinyl)-3-phosphoshikimate + Phosphate in the cytosol. 3-phosphoshikimate 1-carboxyvinyltransferase (EC 2.5.1.19), encoded by k79_76_94 or k79_76_95. Rhea 21256, 21257; KEGG R03460; MetaNetX MNXR103226.
- 5-O-(1-Carboxyvinyl)-3-phosphoshikimate -> Chorismate + Phosphate in the cytosol. Chorismate synthase (EC 4.2.3.5), encoded by k79_76_96. Rhea 21020, 21021; KEGG R01714; MetaNetX MNXR96709.
- Chorismate -> Prephenate in the cytosol. Chorismate mutase (EC 5.4.99.5), encoded by k79_76_44. Rhea 13897, 13898; KEGG R01715; MetaNetX MNXR96708.
- NAD+ + Prephenate -> 3-(4-Hydroxyphenyl)pyruvate + CO2 + NADH in the cytosol. Prephenate dehydrogenase (EC 1.3.1.12), encoded by k79_76_94. Rhea 13869, 13870; KEGG R01728; MetaNetX MNXR103121.
- 2-Oxoglutarate + L-Tyrosine <-> 3-(4-Hydroxyphenyl)pyruvate + L-Glutamate in the cytosol. Tyrosine transaminase (EC 2.6.1.1, 2.6.1.5, 2.6.1.57, 2.6.1.9), encoded by k79_18_23 or k79_70_60 or k79_83_20 or k79_95_50. Rhea 15093, 15094; KEGG R00734; MetaNetX MNXR105000.
- 3-(4-Hydroxyphenyl)pyruvate + L-Glutamate -> 2-Oxoglutarate + L-Tyrosine in the cytosol. Tyrosine transaminase  irreversible (EC 2.6.1.1, 2.6.1.5, 2.6.1.57, 2.6.1.9), encoded by k79_133_54 or k79_95_50. Rhea 15093, 15094; KEGG R00734; MetaNetX MNXR105000.
- 2-Oxoglutarate + L-Phenylalanine <-> L-Glutamate + Phenylpyruvate in the cytosol. Phenylalanine transaminase (EC 2.6.1.1, 2.6.1.5, 2.6.1.57, 2.6.1.9), encoded by k79_133_54 or k79_18_23 or k79_70_60 or k79_83_20 or k79_95_50. Rhea 25152, 25153; KEGG R00694; MetaNetX MNXR126234.
- H+ + Prephenate -> CO2 + H2O + Phenylpyruvate in the cytosol. Prephenate dehydratase (EC 4.2.1.51, 4.2.1.91), encoded by k79_76_44. Rhea 21648, 21649; KEGG R01373; MetaNetX MNXR126086.
- Anthranilate + 5-Phospho-alpha-D-ribose 1-diphosphate -> Diphosphate + N-(5-Phospho-D-ribosyl)anthranilate in the cytosol. Anthranilate phosphoribosyltransferase (EC 2.4.2.18), no gene assigned. Rhea 11768, 11769; KEGG R01073; MetaNetX MNXR95842.
- N-(5-Phospho-D-ribosyl)anthranilate -> 1-(2-Carboxyphenylamino)-1-deoxy-D-ribulose 5-phosphate in the cytosol. Phosphoribosylanthranilate isomerase (irreversible) (EC 5.3.1.24), no gene assigned. Rhea 21540, 21541; KEGG R03509; MetaNetX MNXR103156.
- 1-(2-Carboxyphenylamino)-1-deoxy-D-ribulose 5-phosphate + H+ -> C'-(3-Indolyl)-glycerol 3-phosphate + CO2 + H2O in the cytosol. Indole-3-glycerol-phosphate synthase (EC 4.1.1.48), no gene assigned. Rhea 23476, 23477; KEGG R03508; MetaNetX MNXR100814.
- C'-(3-Indolyl)-glycerol 3-phosphate + L-Serine -> Glyceraldehyde 3-phosphate + H2O + L-Tryptophan in the cytosol. Tryptophan synthase (indoleglycerol phosphate) (EC 4.2.1.20), no gene assigned. Rhea 10532, 10533; KEGG R02722; MetaNetX MNXR104343.